1112856.4 (emmamglass/PATHGENN): Fructose and mannose metabolism
Organism: Mycoplasmoides pneumoniae 309
7 reactions and 10 genes.
The model file names no subsystems; reactions are grouped by the subsystem or pathway that their identifiers have in BiGG, VMH, KEGG or MetaCyc, so a group may be only a fragment of its pathway.
Gene identifiers with a prefix, such as dat:HRM2_08670, appear to be sequence matches in KEGG and can belong to other species.

reaction | equation | compartment | EC | gene rule | PMID
rxn06224_c: Protein-N(pai)-phosphohistidine:sugar N(pai)-phosphotransferase | D-Mannitol + Protein N-pros-phosphohistidine <=> Protein histidine + 1-O-phosphonato-D-mannitol | cytosol | 2.7.1.69 | dat:HRM2_08670 or mpn:MPN653 or mhy:mhp569 or mpm:MPNA6510 | -
rxn06348_c: Protein-N(pai)-phosphohistidine:sugar N(pai)-phosphotransferase | D-Fructose + Protein N-pros-phosphohistidine <=> D-fructose-1-phosphate + Protein histidine | cytosol | 2.7.1.69 | mpm:MPNA0780 | -
rxn30019_c: Fructose-1-Phosphate Kinase | D-fructose-1-phosphate + ATP <=> D-fructose-1,6-bisphosphate + ADP + H+ | cytosol | 2.7.1.56 | mpm:MPNA0790 | -
rxn38459_c: D-Fructose 1-phosphate D-glyceraldehyde-3-phosphate-lyase | D-fructose-1-phosphate <=> D-Glyceraldehyde + Glycerone-phosphate | cytosol | 4.1.2.13 | mpm:MPNA0250 | -
rxn15354_c: D-Mannitol-1-Phosphate:Nad+ 5-Oxidoreductase | D-mannitol-1-phosphate + NAD <=> NADH + H+ + 6-O-phosphonato-beta-D-fructofuranose | cytosol | 1.1.1.140 | mpm:MPNA6520 | -
rxn08113_c: D-Allose-6-Phosphate Aldose-Ketose-Isomerase | D-Allose 6-phosphate <=> Allulose 6-phosphate | cytosol | 5.3.1.- | mpj:MPNE_0696 | -
rxn32754_c: D-Mannose 6-phosphate 1,6-phosphomutase | D-Mannose1-phosphate <=> D-mannose-6-phosphate | cytosol | 5.4.2.8 | mpj:MPNE_0077 | -